Glycerol Metabolism V (Glycerophosphoserine) (SMP0529113)

Organism: Veillonella dispar ATCC 17748
Category: Metabolite Pathway / Metabolic
Propagated by homology from SMP0000935

Summary:
Glycerol metabolism starts with glycerol is introduced into the cytoplasm through a glycerol channel GlpF Glycerol is then phosphorylated through an ATP mediated glycerol kinase resulting in a Glycerol 3-phosphate. This compound can also be obtained through glycerophosphoserine reacting with water through a glycerophosphoryl diester phosphodiesterase producing a benzyl alcohol, a hydrogen ion and a glycerol 3-phosphate or the campound can be introduced into the cytoplasm through a glycerol-3-phosphate:phosphate antiporter. Glycerol 3-phosphate is then metabolized into a dihydroxyacetone phosphate in both aerobic or anaerobic conditions. In anaerobic conditions the metabolism is done through the reaction of glycerol 3-phosphate with a menaquinone mediated by a glycerol-3-phosphate dehydrogenase protein complex. In aerobic conditions, the metabolism is done through the reaction of glycerol 3-phosphate with ubiquinone mediated by a glycerol-3-phosphate dehydrogenase [NAD(P]+]. Dihydroxyacetone phosphate is then introduced into the fructose metabolism by turning a dihydroxyacetone into an isomer through a triosephosphate isomerase resulting in a D-glyceraldehyde 3-phosphate which in turn reacts with a phosphate through a NAD dependent Glyceraldehyde 3-phosphate dehydrogenase resulting in a glyceric acid 1,3-biphosphate. This compound is desphosphorylated by a phosphoglycerate kinase resulting in a 3-phosphoglyceric acid.This compound in turn can either react with a 2,3-bisphosphoglycerate-independent phosphoglycerate mutase or a 2,3-bisphosphoglycerate-independent phosphoglycerate mutase resulting in a 2-phospho-D-glyceric acid. This compound interacts with an enolase resulting in a phosphoenolpyruvic acid and water. Phosphoenolpyruvic acid can react either through a AMP driven phosphoenoylpyruvate synthase or a ADP driven pyruvate kinase protein complex resulting in a pyruvic acid. Pyruvic acid reacts with CoA through a NAD driven pyruvate dehydrogenase complex resulting in a carbon dioxide and a Acetyl-CoA which gets incorporated into the TCA cycle pathway.